One subsystem of EMBL GEMs Methylovorus glucosetrophus SIP3 4, a genome-scale metabolic model of Methylovorus glucosetrophus SIP3 4: 173 reactions and 17 genes (part 2 of 2).
The model file names no subsystems; reactions are grouped by the subsystem or pathway that their identifiers have in BiGG, VMH, KEGG or MetaCyc, so a group may be only a fragment of its pathway.

91. Cardiolipin synthase (periplasmic, n-C12:0)
   2 Phosphatidylglycerol (didodecanoyl, n-C12:0) <=> Cardiolipin (tetradodecanoyl, n-C12:0) + Glycerol  (periplasm)
   Genes: WP_015830048.1 or WP_015830949.1

92. Cardiolipin hydrolase (periplasm, n-C12:0)
   Cardiolipin (tetradodecanoyl, n-C12:0) + H2O => H+ + 1,2-didodecanoyl-sn-glycerol 3-phosphate + Phosphatidylglycerol (didodecanoyl, n-C12:0)  (periplasm)

93. Phospholipase A1 (phosphatidate, n-C12:0) (periplasm), EC 3.1.1.32
   H2O + 1,2-didodecanoyl-sn-glycerol 3-phosphate => 2-dodecanoyl-sn-glycerol 3-phosphate + Dodecanoate (n-C12:0)  (periplasm)
   Genes: WP_015830035.1

94. Phospholipase A2 (phosphatidate, n-C12:0) (periplasm), EC 3.1.1.4
   H2O + 1,2-didodecanoyl-sn-glycerol 3-phosphate => 1-dodecanoyl-sn-glycerol 3-phosphate + Dodecanoate (n-C12:0) + H+  (periplasm)
   Genes: WP_015830035.1

95. Lysophospholipase L1 (2-acylglycerophosphotidate, n-C12:0) (periplasm), EC 3.1.1.5
   1-dodecanoyl-sn-glycerol 3-phosphate + H2O => Dodecanoate (n-C12:0) + Glycerol 3-phosphate + H+  (periplasm)
   Genes: WP_049757296.1

96. Phospholipase A1 (phosphatidylglycerol, n-C12:0) (periplasm)
   H2O + Phosphatidylglycerol (didodecanoyl, n-C12:0) => 2-Acyl-sn-glycero-3-phosphoglycerol (n-C12:0) + Dodecanoate (n-C12:0) + H+  (periplasm)
   Genes: WP_015830035.1

97. Phospholipase A2 (phosphatidylglycerol, n-C12:0) (periplasm)
   H2O + Phosphatidylglycerol (didodecanoyl, n-C12:0) => 1-Acyl-sn-glycero-3-phosphoglycerol (n-C12:0) + Dodecanoate (n-C12:0) + H+  (periplasm)
   Genes: WP_015830035.1

98. Lysophospholipase L1 (2-acylglycerophosphoglycerol, n-C12:0) (periplasm)
   1-Acyl-sn-glycero-3-phosphoglycerol (n-C12:0) + H2O => Dodecanoate (n-C12:0) + Glycerophosphoglycerol + H+  (periplasm)
   Genes: WP_049757296.1

99. Cardiolipin synthase (periplasmic, n-C14:0)
   2 Phosphatidylglycerol (ditetradecanoyl, n-C14:0) <=> Cardiolipin (tetratetradecanoyl, n-C14:0) + Glycerol  (periplasm)
   Genes: WP_015830949.1

100. Cardiolipin hydrolase (periplasm, n-C14:0)
   Cardiolipin (tetratetradecanoyl, n-C14:0) + H2O => H+ + 1,2-ditetradecanoyl-sn-glycerol 3-phosphate + Phosphatidylglycerol (ditetradecanoyl, n-C14:0)  (periplasm)

101. Phospholipase A1 (phosphatidate, n-C14:0) (periplasm), EC 3.1.1.32
   H2O + 1,2-ditetradecanoyl-sn-glycerol 3-phosphate => 2-tetradecanoyl-sn-glycerol 3-phosphate + Tetradecanoate (n-C14:0)  (periplasm)
   Genes: WP_015830035.1

102. Phospholipase A2 (phosphatidate, n-C14:0) (periplasm), EC 3.1.1.4
   H2O + 1,2-ditetradecanoyl-sn-glycerol 3-phosphate => 1-tetradecanoyl-sn-glycerol 3-phosphate + H+ + Tetradecanoate (n-C14:0)  (periplasm)
   Genes: WP_015830035.1

103. Lysophospholipase L1 (2-acylglycerophosphotidate, n-C14:0) (periplasm), EC 3.1.1.5
   1-tetradecanoyl-sn-glycerol 3-phosphate + H2O => Glycerol 3-phosphate + H+ + Tetradecanoate (n-C14:0)  (periplasm)
   Genes: WP_049757296.1

104. Phospholipase A1 (phosphatidylglycerol, n-C14:0) (periplasm)
   H2O + Phosphatidylglycerol (ditetradecanoyl, n-C14:0) => 2-Acyl-sn-glycero-3-phosphoglycerol (n-C14:0) + H+ + Tetradecanoate (n-C14:0)  (periplasm)
   Genes: WP_015830035.1

105. Phospholipase A2 (phosphatidylglycerol, n-C14:0) (periplasm)
   H2O + Phosphatidylglycerol (ditetradecanoyl, n-C14:0) => 1-Acyl-sn-glycero-3-phosphoglycerol (n-C14:0) + H+ + Tetradecanoate (n-C14:0)  (periplasm)
   Genes: WP_015830035.1

106. Lysophospholipase L1 (2-acylglycerophosphoglycerol, n-C14:0) (periplasm)
   1-Acyl-sn-glycero-3-phosphoglycerol (n-C14:0) + H2O => Glycerophosphoglycerol + H+ + Tetradecanoate (n-C14:0)  (periplasm)
   Genes: WP_049757296.1

107. Cardiolipin synthase (periplasmic, n-C14:1)
   2 Phosphatidylglycerol (ditetradec-7-enoyl, n-C14:1) <=> Cardiolipin (tetratetradec-7-enoyl, n-C14:1) + Glycerol  (periplasm)
   Genes: WP_015830949.1

108. Cardiolipin hydrolase (periplasm, n-C14:1)
   Cardiolipin (tetratetradec-7-enoyl, n-C14:1) + H2O => H+ + 1,2-ditetradec-7-enoyl-sn-glycerol 3-phosphate + Phosphatidylglycerol (ditetradec-7-enoyl, n-C14:1)  (periplasm)

109. Phospholipase A1 (phosphatidate, n-C14:1) (periplasm), EC 3.1.1.32
   H2O + 1,2-ditetradec-7-enoyl-sn-glycerol 3-phosphate => 2-tetradec-7-enoyl-sn-glycerol 3-phosphate + Tetradecenoate (n-C14:1)  (periplasm)
   Genes: WP_015830035.1

110. Phospholipase A2 (phosphatidate, n-C14:1) (periplasm), EC 3.1.1.4
   H2O + 1,2-ditetradec-7-enoyl-sn-glycerol 3-phosphate => 1-tetradec-7-enoyl-sn-glycerol 3-phosphate + H+ + Tetradecenoate (n-C14:1)  (periplasm)
   Genes: WP_015830035.1

111. Lysophospholipase L1 (2-acylglycerophosphotidate, n-C14:1) (periplasm), EC 3.1.1.5
   1-tetradec-7-enoyl-sn-glycerol 3-phosphate + H2O => Glycerol 3-phosphate + H+ + Tetradecenoate (n-C14:1)  (periplasm)
   Genes: WP_049757296.1

112. Phospholipase A1 (phosphatidylglycerol, n-C14:1) (periplasm)
   H2O + Phosphatidylglycerol (ditetradec-7-enoyl, n-C14:1) => 2-Acyl-sn-glycero-3-phosphoglycerol (n-C14:1) + H+ + Tetradecenoate (n-C14:1)  (periplasm)
   Genes: WP_015830035.1

113. Phospholipase A2 (phosphatidylglycerol, n-C14:1) (periplasm)
   H2O + Phosphatidylglycerol (ditetradec-7-enoyl, n-C14:1) => 1-Acyl-sn-glycero-3-phosphoglycerol (n-C14:1) + H+ + Tetradecenoate (n-C14:1)  (periplasm)
   Genes: WP_015830035.1

114. Lysophospholipase L1 (2-acylglycerophosphoglycerol, n-C14:1) (periplasm)
   1-Acyl-sn-glycero-3-phosphoglycerol (n-C14:1) + H2O => Glycerophosphoglycerol + H+ + Tetradecenoate (n-C14:1)  (periplasm)
   Genes: WP_049757296.1

115. Cardiolipin synthase (periplasmic, n-C16:0)
   2 Phosphatidylglycerol (dihexadecanoyl, n-C16:0) <=> Cardiolipin (tetrahexadecanoyl, n-C16:0) + Glycerol  (periplasm)
   Genes: WP_015830048.1 or WP_015830949.1

116. Cardiolipin hydrolase (periplasm, n-C16:0)
   Cardiolipin (tetrahexadecanoyl, n-C16:0) + H2O => H+ + 1,2-dihexadecanoyl-sn-glycerol 3-phosphate + Phosphatidylglycerol (dihexadecanoyl, n-C16:0)  (periplasm)

117. Phospholipase A1 (phosphatidate, n-C16:0) (periplasm), EC 3.1.1.32
   H2O + 1,2-dihexadecanoyl-sn-glycerol 3-phosphate => 2-hexadecanoyl-sn-glycerol 3-phosphate + Hexadecanoate (n-C16:0)  (periplasm)
   Genes: WP_015830035.1

118. Phospholipase A2 (phosphatidate, n-C16:0) (periplasm), EC 3.1.1.4
   H2O + 1,2-dihexadecanoyl-sn-glycerol 3-phosphate => 1-hexadecanoyl-sn-glycerol 3-phosphate + H+ + Hexadecanoate (n-C16:0)  (periplasm)
   Genes: WP_015830035.1

119. Lysophospholipase L1 (2-acylglycerophosphotidate, n-C16:0) (periplasm), EC 3.1.1.5
   1-hexadecanoyl-sn-glycerol 3-phosphate + H2O => Glycerol 3-phosphate + H+ + Hexadecanoate (n-C16:0)  (periplasm)
   Genes: WP_049757296.1

120. Phospholipase A1 (phosphatidylglycerol, n-C16:0) (periplasm)
   H2O + Phosphatidylglycerol (dihexadecanoyl, n-C16:0) => 2-Acyl-sn-glycero-3-phosphoglycerol (n-C16:0) + H+ + Hexadecanoate (n-C16:0)  (periplasm)
   Genes: WP_015830035.1

121. Phospholipase A2 (phosphatidylglycerol, n-C16:0) (periplasm)
   H2O + Phosphatidylglycerol (dihexadecanoyl, n-C16:0) => 1-Acyl-sn-glycero-3-phosphoglycerol (n-C16:0) + H+ + Hexadecanoate (n-C16:0)  (periplasm)
   Genes: WP_015830035.1

122. Lysophospholipase L1 (2-acylglycerophosphoglycerol, n-C16:0) (periplasm)
   1-Acyl-sn-glycero-3-phosphoglycerol (n-C16:0) + H2O => Glycerophosphoglycerol + H+ + Hexadecanoate (n-C16:0)  (periplasm)
   Genes: WP_049757296.1

123. Cardiolipin synthase (periplasmic, n-C16:1)
   2 Phosphatidylglycerol (dihexadec-9-enoyl, n-C16:1) <=> Cardiolipin (tetrahexadec-9-enoyl, n-C16:1) + Glycerol  (periplasm)
   Genes: WP_015830048.1 or WP_015830949.1

124. Cardiolipin hydrolase (periplasm, n-C16:1)
   Cardiolipin (tetrahexadec-9-enoyl, n-C16:1) + H2O => H+ + 1,2-dihexadec-9-enoyl-sn-glycerol 3-phosphate + Phosphatidylglycerol (dihexadec-9-enoyl, n-C16:1)  (periplasm)

125. Phospholipase A1 (phosphatidate, n-C16:1) (periplasm)
   H2O + 1,2-dihexadec-9-enoyl-sn-glycerol 3-phosphate => 2-hexadec-9-enoyl-sn-glycerol 3-phosphate + Hexadecenoate (n-C16:1)  (periplasm)
   Genes: WP_015830035.1

126. Phospholipase A2 (phosphatidate, n-C16:1) (periplasm)
   H2O + 1,2-dihexadec-9-enoyl-sn-glycerol 3-phosphate => 1-hexadec-9-enoyl-sn-glycerol 3-phosphate + H+ + Hexadecenoate (n-C16:1)  (periplasm)
   Genes: WP_015830035.1

127. Lysophospholipase L1 (2-acylglycerophosphotidate, n-C16:1) (periplasm)
   1-hexadec-9-enoyl-sn-glycerol 3-phosphate + H2O => Glycerol 3-phosphate + H+ + Hexadecenoate (n-C16:1)  (periplasm)
   Genes: WP_049757296.1

128. Phospholipase A1 (phosphatidylglycerol, n-C16:1) (periplasm)
   H2O + Phosphatidylglycerol (dihexadec-9-enoyl, n-C16:1) => 2-Acyl-sn-glycero-3-phosphoglycerol (n-C16:1) + H+ + Hexadecenoate (n-C16:1)  (periplasm)
   Genes: WP_015830035.1

129. Phospholipase A2 (phosphatidylglycerol, n-C16:1) (periplasm)
   H2O + Phosphatidylglycerol (dihexadec-9-enoyl, n-C16:1) => 1-Acyl-sn-glycero-3-phosphoglycerol (n-C16:1) + H+ + Hexadecenoate (n-C16:1)  (periplasm)
   Genes: WP_015830035.1

130. Lysophospholipase L1 (2-acylglycerophosphoglycerol, n-C16:1) (periplasm)
   1-Acyl-sn-glycero-3-phosphoglycerol (n-C16:1) + H2O => Glycerophosphoglycerol + H+ + Hexadecenoate (n-C16:1)  (periplasm)
   Genes: WP_049757296.1

131. Cardiolipin synthase (periplasmic, n-C18:0)
   2 Phosphatidylglycerol (dioctadecanoyl, n-C18:0) <=> Cardiolipin (tetraoctadecanoyl, n-C18:0) + Glycerol  (periplasm)
   Genes: WP_015830048.1 or WP_015830949.1

132. Cardiolipin hydrolase (periplasm, n-C18:0)
   Cardiolipin (tetraoctadecanoyl, n-C18:0) + H2O => H+ + 1,2-dioctadecanoyl-sn-glycerol 3-phosphate + Phosphatidylglycerol (dioctadecanoyl, n-C18:0)  (periplasm)

133. Phospholipase A1 (phosphatidate, n-C18:0) (periplasm), EC 3.1.1.32
   H2O + 1,2-dioctadecanoyl-sn-glycerol 3-phosphate => 2-octadecanoyl-sn-glycerol 3-phosphate + Octadecanoate (n-C18:0)  (periplasm)
   Genes: WP_015830035.1

134. Phospholipase A2 (phosphatidate, n-C18:0) (periplasm), EC 3.1.1.4
   H2O + 1,2-dioctadecanoyl-sn-glycerol 3-phosphate => 1-octadecanoyl-sn-glycerol 3-phosphate + H+ + Octadecanoate (n-C18:0)  (periplasm)
   Genes: WP_015830035.1

135. Lysophospholipase L1 (2-acylglycerophosphotidate, n-C18:0) (periplasm), EC 3.1.1.5
   1-octadecanoyl-sn-glycerol 3-phosphate + H2O => Glycerol 3-phosphate + H+ + Octadecanoate (n-C18:0)  (periplasm)
   Genes: WP_049757296.1

136. Phospholipase A1 (phosphatidylglycerol, n-C18:0) (periplasm)
   H2O + Phosphatidylglycerol (dioctadecanoyl, n-C18:0) => 2-Acyl-sn-glycero-3-phosphoglycerol (n-C18:0) + H+ + Octadecanoate (n-C18:0)  (periplasm)
   Genes: WP_015830035.1

137. Phospholipase A2 (phosphatidylglycerol, n-C18:0) (periplasm)
   H2O + Phosphatidylglycerol (dioctadecanoyl, n-C18:0) => 1-Acyl-sn-glycero-3-phosphoglycerol (n-C18:0) + H+ + Octadecanoate (n-C18:0)  (periplasm)
   Genes: WP_015830035.1

138. Lysophospholipase L1 (2-acylglycerophosphoglycerol, n-C18:0) (periplasm)
   1-Acyl-sn-glycero-3-phosphoglycerol (n-C18:0) + H2O => Glycerophosphoglycerol + H+ + Octadecanoate (n-C18:0)  (periplasm)
   Genes: WP_049757296.1

139. Cardiolipin synthase (periplasmic, n-C18:1)
   2 Phosphatidylglycerol (dioctadec-11-enoyl, n-C18:1) <=> Cardiolipin (tetraoctadec-11-enoyl, n-C18:1) + Glycerol  (periplasm)
   Genes: WP_015830048.1 or WP_015830949.1

140. Cardiolipin hydrolase (periplasm, n-C18:1)
   Cardiolipin (tetraoctadec-11-enoyl, n-C18:1) + H2O => H+ + 1,2-dioctadec-11-enoyl-sn-glycerol 3-phosphate + Phosphatidylglycerol (dioctadec-11-enoyl, n-C18:1)  (periplasm)

141. Phospholipase A1 (phosphatidate, n-C18:1) (periplasm)
   H2O + 1,2-dioctadec-11-enoyl-sn-glycerol 3-phosphate => 2-octadec-11-enoyl-sn-glycerol 3-phosphate + Octadecenoate (n-C18:1)  (periplasm)
   Genes: WP_015830035.1

142. Phospholipase A2 (phosphatidate, n-C18:1) (periplasm)
   H2O + 1,2-dioctadec-11-enoyl-sn-glycerol 3-phosphate => 1-octadec-11-enoyl-sn-glycerol 3-phosphate + H+ + Octadecenoate (n-C18:1)  (periplasm)
   Genes: WP_015830035.1

143. Lysophospholipase L1 (2-acylglycerophosphotidate, n-C18:1) (periplasm)
   1-octadec-11-enoyl-sn-glycerol 3-phosphate + H2O => Glycerol 3-phosphate + H+ + Octadecenoate (n-C18:1)  (periplasm)
   Genes: WP_049757296.1

144. Phospholipase A1 (phosphatidylglycerol, n-C18:1) (periplasm)
   H2O + Phosphatidylglycerol (dioctadec-11-enoyl, n-C18:1) => 2-Acyl-sn-glycero-3-phosphoglycerol (n-C18:1) + H+ + Octadecenoate (n-C18:1)  (periplasm)
   Genes: WP_015830035.1

145. Phospholipase A2 (phosphatidylglycerol, n-C18:1) (periplasm)
   H2O + Phosphatidylglycerol (dioctadec-11-enoyl, n-C18:1) => 1-Acyl-sn-glycero-3-phosphoglycerol (n-C18:1) + H+ + Octadecenoate (n-C18:1)  (periplasm)
   Genes: WP_015830035.1

146. Lysophospholipase L1 (2-acylglycerophosphoglycerol, n-C18:1) (periplasm)
   1-Acyl-sn-glycero-3-phosphoglycerol (n-C18:1) + H2O => Glycerophosphoglycerol + H+ + Octadecenoate (n-C18:1)  (periplasm)
   Genes: WP_049757296.1

147. Phosphatidylglycerol phosphate phosphatase (periplasm, n-C14:0)
   H2O + Phosphatidylglycerophosphate (ditetradecanoyl, n-C14:0) => Phosphatidylglycerol (ditetradecanoyl, n-C14:0) + Phosphate  (periplasm)
   Genes: WP_015830754.1

148. Phosphatidylglycerol phosphate phosphatase (periplasm, n-C14:1)
   H2O + Phosphatidylglycerophosphate (ditetradec-7-enoyl, n-C14:1) => Phosphatidylglycerol (ditetradec-7-enoyl, n-C14:1) + Phosphate  (periplasm)
   Genes: WP_015830754.1

149. Phosphatidylglycerol phosphate phosphatase (periplasm, n-C16:0), EC 3.1.3.27
   H2O + Phosphatidylglycerophosphate (dihexadecanoyl, n-C16:0) => Phosphatidylglycerol (dihexadecanoyl, n-C16:0) + Phosphate  (periplasm)
   Genes: WP_015830754.1

150. Phosphatidylglycerol phosphate phosphatase (periplasm, n-C16:1), EC 3.1.3.27
   H2O + Phosphatidylglycerophosphate (dihexadec-9-enoyl, n-C16:1) => Phosphatidylglycerol (dihexadec-9-enoyl, n-C16:1) + Phosphate  (periplasm)
   Genes: WP_015830754.1

151. Phosphatidylglycerol phosphate phosphatase (periplasm, n-C18:0), EC 3.1.3.27
   H2O + Phosphatidylglycerophosphate (dioctadecanoyl, n-C18:0) => Phosphatidylglycerol (dioctadecanoyl, n-C18:0) + Phosphate  (periplasm)
   Genes: WP_015830754.1

152. Phosphatidylglycerol phosphate phosphatase (periplasm, n-C18:1), EC 3.1.3.27
   H2O + Phosphatidylglycerophosphate (dioctadec-11-enoyl, n-C18:1) => Phosphatidylglycerol (dioctadec-11-enoyl, n-C18:1) + Phosphate  (periplasm)
   Genes: WP_015830754.1

153. Phospholipase A1 (phosphatidylethanolamine, n-C12:0) (periplasm)
   H2O + Phosphatidylethanolamine (didodecanoyl, n-C12:0) => 2-Acyl-sn-glycero-3-phosphoethanolamine (n-C12:0) + Dodecanoate (n-C12:0) + H+  (periplasm)
   Genes: WP_015830035.1

154. Phospholipase A1 (phosphatidylethanolamine, n-C14:0) (periplasm)
   H2O + Phosphatidylethanolamine (ditetradecanoyl, n-C14:0) => 2-Acyl-sn-glycero-3-phosphoethanolamine (n-C14:0) + H+ + Tetradecanoate (n-C14:0)  (periplasm)
   Genes: WP_015830035.1

155. Phospholipase A1 (phosphatidylethanolamine, n-C14:1) (periplasm)
   H2O + Phosphatidylethanolamine (ditetradec-7-enoyl, n-C14:1) => 2-Acyl-sn-glycero-3-phosphoethanolamine (n-C14:1) + H+ + Tetradecenoate (n-C14:1)  (periplasm)
   Genes: WP_015830035.1

156. Phospholipase A1 (phosphatidylethanolamine, n-C16:0) (periplasm), EC 3.1.1.32
   H2O + Phosphatidylethanolamine (dihexadecanoyl, n-C16:0) => 2-Acyl-sn-glycero-3-phosphoethanolamine (n-C16:0) + H+ + Hexadecanoate (n-C16:0)  (periplasm)
   Genes: WP_015830035.1

157. Phospholipase A1 (phosphatidylethanolamine, n-C16:1) (periplasm)
   H2O + Phosphatidylethanolamine (dihexadec-9enoyl, n-C16:1) => 2-Acyl-sn-glycero-3-phosphoethanolamine (n-C16:1) + H+ + Hexadecenoate (n-C16:1)  (periplasm)
   Genes: WP_015830035.1

158. Phospholipase A1 (phosphatidylethanolamine, n-C18:0) (periplasm), EC 3.1.1.32
   H2O + Phosphatidylethanolamine (dioctadecanoyl, n-C18:0) => 2-Acyl-sn-glycero-3-phosphoethanolamine (n-C18:0) + H+ + Octadecanoate (n-C18:0)  (periplasm)
   Genes: WP_015830035.1

159. Phospholipase A1 (phosphatidylethanolamine, n-C18:1) (periplasm)
   H2O + Phosphatidylethanolamine (dioctadec-11-enoyl, n-C18:1) => 2-Acyl-sn-glycero-3-phosphoethanolamine (n-C18:1) + H+ + Octadecenoate (n-C18:1)  (periplasm)
   Genes: WP_015830035.1

160. Phospholipase A2 (phosphatidylethanolamine, n-C12:0) (periplasm)
   H2O + Phosphatidylethanolamine (didodecanoyl, n-C12:0) => 1-Acyl-sn-glycero-3-phosphoethanolamine (n-C12:0) + Dodecanoate (n-C12:0) + H+  (periplasm)
   Genes: WP_015830035.1

161. Lysophospholipase L1 (2-acylglycerophosphoethanolamine, n-C12:0) (periplasm)
   1-Acyl-sn-glycero-3-phosphoethanolamine (n-C12:0) + H2O => Dodecanoate (n-C12:0) + Sn-Glycero-3-phosphoethanolamine + H+  (periplasm)
   Genes: WP_049757296.1

162. Phospholipase A2 (phosphatidylethanolamine, n-C14:0) (periplasm)
   H2O + Phosphatidylethanolamine (ditetradecanoyl, n-C14:0) => 1-Acyl-sn-glycero-3-phosphoethanolamine (n-C14:0) + H+ + Tetradecanoate (n-C14:0)  (periplasm)
   Genes: WP_015830035.1

163. Lysophospholipase L1 (2-acylglycerophosphoethanolamine, n-C14:0) (periplasm)
   1-Acyl-sn-glycero-3-phosphoethanolamine (n-C14:0) + H2O => Sn-Glycero-3-phosphoethanolamine + H+ + Tetradecanoate (n-C14:0)  (periplasm)
   Genes: WP_049757296.1

164. Phospholipase A2 (phosphatidylethanolamine, n-C14:1) (periplasm)
   H2O + Phosphatidylethanolamine (ditetradec-7-enoyl, n-C14:1) => 1-Acyl-sn-glycero-3-phosphoethanolamine (n-C14:1) + H+ + Tetradecenoate (n-C14:1)  (periplasm)
   Genes: WP_015830035.1

165. Lysophospholipase L1 (2-acylglycerophosphoethanolamine, n-C14:1) (periplasm)
   1-Acyl-sn-glycero-3-phosphoethanolamine (n-C14:1) + H2O => Sn-Glycero-3-phosphoethanolamine + H+ + Tetradecenoate (n-C14:1)  (periplasm)
   Genes: WP_049757296.1

166. Phospholipase A2 (phosphatidylethanolamine, n-C16:0) (periplasm)
   H2O + Phosphatidylethanolamine (dihexadecanoyl, n-C16:0) => 1-Acyl-sn-glycero-3-phosphoethanolamine (n-C16:0) + H+ + Hexadecanoate (n-C16:0)  (periplasm)
   Genes: WP_015830035.1

167. Lysophospholipase L1 (2-acylglycerophosphoethanolamine, n-C16:0) (periplasm)
   1-Acyl-sn-glycero-3-phosphoethanolamine (n-C16:0) + H2O => Sn-Glycero-3-phosphoethanolamine + H+ + Hexadecanoate (n-C16:0)  (periplasm)
   Genes: WP_049757296.1

168. Phospholipase A2 (phosphatidylethanolamine, n-C16:1) (periplasm)
   H2O + Phosphatidylethanolamine (dihexadec-9enoyl, n-C16:1) => 1-Acyl-sn-glycero-3-phosphoethanolamine (n-C16:1) + H+ + Hexadecenoate (n-C16:1)  (periplasm)
   Genes: WP_015830035.1

169. Lysophospholipase L1 (2-acylglycerophosphoethanolamine, n-C16:1) (periplasm)
   1-Acyl-sn-glycero-3-phosphoethanolamine (n-C16:1) + H2O => Sn-Glycero-3-phosphoethanolamine + H+ + Hexadecenoate (n-C16:1)  (periplasm)
   Genes: WP_049757296.1

170. Phospholipase A2 (phosphatidylethanolamine, n-C18:0) (periplasm)
   H2O + Phosphatidylethanolamine (dioctadecanoyl, n-C18:0) => 1-Acyl-sn-glycero-3-phosphoethanolamine (n-C18:0) + H+ + Octadecanoate (n-C18:0)  (periplasm)
   Genes: WP_015830035.1

171. Lysophospholipase L1 (2-acylglycerophosphoethanolamine, n-C18:0) (periplasm)
   1-Acyl-sn-glycero-3-phosphoethanolamine (n-C18:0) + H2O => Sn-Glycero-3-phosphoethanolamine + H+ + Octadecanoate (n-C18:0)  (periplasm)
   Genes: WP_049757296.1

172. Phospholipase A2 (phosphatidylethanolamine, n-C18:1) (periplasm)
   H2O + Phosphatidylethanolamine (dioctadec-11-enoyl, n-C18:1) => 1-Acyl-sn-glycero-3-phosphoethanolamine (n-C18:1) + H+ + Octadecenoate (n-C18:1)  (periplasm)
   Genes: WP_015830035.1

173. Lysophospholipase L1 (2-acylglycerophosphoethanolamine, n-C18:1) (periplasm)
   1-Acyl-sn-glycero-3-phosphoethanolamine (n-C18:1) + H2O => Sn-Glycero-3-phosphoethanolamine + H+ + Octadecenoate (n-C18:1)  (periplasm)
   Genes: WP_049757296.1

Subsystem: Glycerophospholipid metabolism